One subsystem of TequiWA (maureencarey/paradigm), a genome-scale metabolic model of an organism or community that the file does not name: 65 reactions and 30 genes.
The model file names no subsystems; reactions are grouped by the subsystem or pathway that their identifiers have in BiGG, VMH, KEGG or MetaCyc, so a group may be only a fragment of its pathway.

1. 5'-nucleotidase (AMP), EC 3.1.3.5
   AMP + H2O -> Adenosine + Phosphate  (cytosol)
   Genes: BEWA_015190-t26_1-p1
   Rhea 29378, 29376; KEGG R00183; MetaNetX MNXR102037

2. Adenosine kinase, EC 2.7.1.20, 2.7.1.74
   Adenosine + ATP -> ADP + AMP + H+  (cytosol)
   Genes: BEWA_041490-t26_1-p1 or BEWA_045860-t26_1-p1
   Rhea 20824, 20825; KEGG R00185; MetaNetX MNXR95456

3. Adenosine deaminase, EC 3.5.4.4
   Adenosine + H2O + H+ -> Inosine + Ammonium  (cytosol)
   Genes: BEWA_002360-t26_1-p1 or BEWA_011680-t26_1-p1 or BEWA_027780-t26_1-p1
   Rhea 24409, 24410; KEGG R01560; MetaNetX MNXR95432

4. Ribonucleoside-diphosphate reductase (ADP) (glutaredoxin)
   ADP + Glutaredoxin (reduced) -> DADP + Glutaredoxin (oxidized) + H2O  (cytosol)
   Genes: BEWA_004460-t26_1-p1
   MetaNetX MNXR104061

5. Nucleoside-diphosphate kinase (ATP:dADP), EC 2.7.4.6
   ATP + DADP -> ADP + DATP  (cytosol)
   Genes: BEWA_021630-t26_1-p1 or BEWA_041490-t26_1-p1 or BEWA_045860-t26_1-p1
   Rhea 27674, 27676; KEGG R01137; MetaNetX MNXR101940

6. Ribonucleoside-diphosphate reductase (GDP) (glutaredoxin)
   GDP + Glutaredoxin (reduced) -> DGDP + Glutaredoxin (oxidized) + H2O  (cytosol)
   Genes: BEWA_004460-t26_1-p1
   MetaNetX MNXR104063

7. Nucleoside-diphosphate kinase (ATP:dGDP), EC 2.7.4.6
   ATP + DGDP -> ADP + DGTP  (cytosol)
   Genes: BEWA_021630-t26_1-p1 or BEWA_041490-t26_1-p1 or BEWA_045860-t26_1-p1
   Rhea 27693, 27690; KEGG R01857; MetaNetX MNXR96118

8. Nucleoside triphosphate pyrophosphorylase (dgtp), EC 3.6.1.9, 3.6.1.-, 3.6.1.19
   DGTP + H2O -> DGMP + H+ + Diphosphate  (cytosol)
   Genes: BEWA_052910-t26_1-p1
   Rhea 28362, 28365; KEGG R01855; MetaNetX MNXR102049

9. 5'-nucleotidase (dGMP), EC 3.1.3.89, 3.1.3.5
   DGMP + H2O -> Deoxyguanosine + Phosphate  (cytosol)
   Genes: BEWA_015190-t26_1-p1
   Rhea 29379, 29380; KEGG R01968; MetaNetX MNXR102038

10. Deoxyguanylate kinase (dGMP:ATP), EC 2.7.4.13, 2.7.4.12, 2.7.4.8
   ATP + DGMP -> ADP + DGDP  (cytosol)
   Genes: BEWA_023810-t26_1-p1
   Rhea 12697, 12698; KEGG R02090; MetaNetX MNXR97320

11. Nucleoside triphosphatase  dGTP, EC 3.6.1.15
   DGTP + H2O -> DGDP + H+ + Phosphate  (cytosol)
   Genes: BEWA_052910-t26_1-p1
   MetaNetX MNXR102044

12. Ribonucleoside-diphosphate reductase (UDP) (glutaredoxin)
   Glutaredoxin (reduced) + UDP -> DUDP + Glutaredoxin (oxidized) + H2O  (cytosol)
   Genes: BEWA_004460-t26_1-p1
   MetaNetX MNXR104067

13. Nucleoside-diphosphate kinase (ATP:dUDP), EC 2.7.4.6
   ATP + DUDP -> ADP + DUTP  (cytosol)
   Genes: BEWA_021630-t26_1-p1 or BEWA_041490-t26_1-p1 or BEWA_045860-t26_1-p1
   Rhea 28584, 28583; KEGG R02331; MetaNetX MNXR101938

14. DUTP diphosphatase, EC 3.6.1.23, 3.6.1.9, 3.6.1.-
   DUTP + H2O -> DUMP + H+ + Diphosphate  (cytosol)
   Genes: BEWA_030660-t26_1-p1 or BEWA_052910-t26_1-p1
   Rhea 10248, 10249; KEGG R02100; MetaNetX MNXR97822

15. 5'-nucleotidase (dUMP), EC 3.1.3.89, 3.1.3.5
   DUMP + H2O -> Deoxyuridine + Phosphate  (cytosol)
   Genes: BEWA_015190-t26_1-p1
   Rhea 29358, 29357; KEGG R02102; MetaNetX MNXR102028

16. Uridylate kinase (dUMP), EC 2.7.4.9, 2.7.4.13, 2.7.4.4
   ATP + DUMP -> ADP + DUDP  (cytosol)
   Genes: BEWA_020310-t26_1-p1 or BEWA_025130-t26_1-p1
   Rhea 30656, 30655; KEGG R02098; MetaNetX MNXR105160

17. Thymidylate synthase, EC 2.1.1.45
   DUMP + 5,10-Methylenetetrahydrofolate -> 7,8-Dihydrofolate + DTMP  (cytosol)
   Genes: BEWA_008170-t26_1-p1
   Rhea 12106, 12107; KEGG R02101; MetaNetX MNXR104889

18. 5'-nucleotidase (dTMP), EC 3.1.3.35, 3.1.3.89, 3.1.3.5
   DTMP + H2O -> Phosphate + Thymidine  (cytosol)
   Genes: BEWA_015190-t26_1-p1
   Rhea 11081, 11082; KEGG R01569; MetaNetX MNXR102035

19. DTMP kinase, EC 2.7.4.9, 2.7.4.13, 2.7.4.12
   ATP + DTMP -> ADP + DTDP  (cytosol)
   Genes: BEWA_020310-t26_1-p1
   Rhea 13517, 13519; KEGG R02094; MetaNetX MNXR97804

20. Nucleoside-diphosphate kinase (ATP:dTDP), EC 2.7.4.6
   ATP + DTDP -> ADP + DTTP  (cytosol)
   Genes: BEWA_021630-t26_1-p1 or BEWA_041490-t26_1-p1 or BEWA_045860-t26_1-p1
   Rhea 27684, 27683; KEGG R02093; MetaNetX MNXR101937

21. Ribonucleoside triphosphate reductase  ATP, EC 1.17.4.2
   ATP + Reduced thioredoxin -> DATP + H2O + Oxidized thioredoxin  (cytosol)
   Genes: BEWA_004840-t26_1-p1
   KEGG R02014; MetaNetX MNXR104070

22. Ribonucleoside triphosphate reductase  GTP, EC 1.17.4.2
   GTP + Reduced thioredoxin -> DGTP + H2O + Oxidized thioredoxin  (cytosol)
   Genes: BEWA_004840-t26_1-p1
   KEGG R02020; MetaNetX MNXR104073

23. Deoxyadenylate kinase, EC 2.7.4.11, 2.7.4.3, 2.7.4.13
   ATP + DAMP -> ADP + DADP  (cytosol)
   Genes: (BEWA_041490-t26_1-p1 and BEWA_041490-t26_1-p1) or (BEWA_045860-t26_1-p1 and BEWA_045860-t26_1-p1) or BEWA_019170-t26_1-p1 or BEWA_025130-t26_1-p1 or BEWA_041490-t26_1-p1 or BEWA_045860-t26_1-p1
   Rhea 23101, 23103; KEGG R01547; MetaNetX MNXR96117

24. Guanylate cyclase, EC 4.6.1.2, 4.6.1.1
   GTP -> 3',5'-Cyclic GMP + Diphosphate  (cytosol)
   Genes: BEWA_036030-t26_1-p1
   Rhea 13667, 13666; KEGG R00434; MetaNetX MNXR100463

25. 3',5'-cyclic-nucleotide phosphodiesterase, EC 3.1.4.35, 3.1.4.17
   3',5'-Cyclic GMP + H2O -> GMP + H+  (cytosol)
   Genes: BEWA_044190-t26_1-p1
   Rhea 16959, 16960; KEGG R01234; MetaNetX MNXR100078

26. Guanylate kinase (GMP:ATP), EC 2.7.4.8
   ATP + GMP -> ADP + GDP  (cytosol)
   Genes: BEWA_023810-t26_1-p1
   Rhea 20783, 20780; KEGG R00332; MetaNetX MNXR100144

27. Nucleoside-triphosphatase (GTP), EC 3.6.1.5, 3.6.5.1, 3.6.5.3, 3.6.5.6, 3.6.5.2, 3.6.5.4, 3.6.1.15, 3.6.5.5
   GTP + H2O -> GDP + H+ + Phosphate  (cytosol)
   Genes: BEWA_052910-t26_1-p1
   Rhea 19670, 19672; KEGG R00335; MetaNetX MNXR102043

28. Nucleoside triphosphate pyrophosphorylase (xtp), EC 3.6.1.66, 3.6.1.-
   H2O + XTP -> H+ + Diphosphate + Xanthosine 5'-phosphate  (cytosol)
   Genes: BEWA_052910-t26_1-p1
   Rhea 28613, 28611; KEGG R02720; MetaNetX MNXR102051

29. 5'-nucleotidase (XMP), EC 3.1.3.5
   H2O + Xanthosine 5'-phosphate -> Phosphate + Xanthosine  (cytosol)
   Genes: BEWA_015190-t26_1-p1
   Rhea 28530, 28531; KEGG R02719; MetaNetX MNXR102029

30. Adentylate kinase (GTP), EC 2.7.4.10, 2.7.4.4
   AMP + GTP -> ADP + GDP  (cytosol)
   Genes: BEWA_041490-t26_1-p1 or BEWA_045860-t26_1-p1
   Rhea 29864, 29866; MetaNetX MNXR95452

31. Adenylate cyclase, EC 4.6.1.1
   ATP -> CAMP + Diphosphate  (cytosol)
   Genes: BEWA_036030-t26_1-p1
   Rhea 15389, 15391; KEGG R00089; MetaNetX MNXR95444

32. 3',5'-cyclic-nucleotide phosphodiesterase, EC 3.1.4.53, 3.1.4.17
   CAMP + H2O -> AMP + H+  (cytosol)
   Genes: BEWA_037380-t26_1-p1 or BEWA_044190-t26_1-p1
   Rhea 25280, 25277; KEGG R00191; MetaNetX MNXR95886

33. Adenine phosphoribosyltransferase, EC 2.4.2.7, 2.4.2.8
   Adenine + 5-Phospho-alpha-D-ribose 1-diphosphate -> AMP + Diphosphate  (cytosol)
   Genes: BEWA_017730-t26_1-p1 or BEWA_038690-t26_1-p1
   Rhea 16611, 16609; KEGG R00190; MetaNetX MNXR95482

34. Ap4A synthetase, EC 2.7.7
   2 ATP + H+ -> P1,P4-Bis(5'-adenosyl) tetraphosphate + Diphosphate  (cytosol)
   Genes: BEWA_008350-t26_1-p1 or BEWA_014220-t26_1-p1
   Rhea 34935, 34938; MetaNetX MNXR95858

35. Cytosine deaminase, EC 3.5.4.1
   Cytosine + H2O + H+ -> Ammonium + Uracil  (cytosol)
   Genes: BEWA_051960-t26_1-p1
   Rhea 20606, 20607; KEGG R00974; MetaNetX MNXR96927

36. Guanine phosphoribosyltransferase, EC 2.4.2.7, 2.4.2.22, 2.4.2.8
   Guanine + 5-Phospho-alpha-D-ribose 1-diphosphate -> GMP + Diphosphate  (cytosol)
   Genes: BEWA_017730-t26_1-p1 or BEWA_038690-t26_1-p1
   Rhea 25424, 25426; KEGG R01229; MetaNetX MNXR100409

37. Nucleoside-diphosphate kinase (ATP:GDP), EC 2.7.4.6
   ATP + GDP -> ADP + GTP  (cytosol)
   Genes: BEWA_021630-t26_1-p1 or BEWA_041490-t26_1-p1 or BEWA_045860-t26_1-p1
   Rhea 27688, 27686; KEGG R00330; MetaNetX MNXR96119

38. Nucleoside-diphosphate kinase (ATP:UDP), EC 2.7.4.6
   ATP + UDP -> ADP + UTP  (cytosol)
   Genes: BEWA_021630-t26_1-p1 or BEWA_041490-t26_1-p1 or BEWA_045860-t26_1-p1
   Rhea 25100, 25099; KEGG R00156; MetaNetX MNXR101935

39. Ribonucleoside triphosphate reductase  UTP, EC 1.17.4.2
   Reduced thioredoxin + UTP -> DUTP + H2O + Oxidized thioredoxin  (cytosol)
   Genes: BEWA_004840-t26_1-p1
   KEGG R02023; MetaNetX MNXR104079

40. Nucleoside triphosphate pyrophosphorylase (utp), EC 3.6.1.8, 3.6.1.9
   H2O + UTP -> H+ + Diphosphate + UMP  (cytosol)
   Genes: BEWA_052910-t26_1-p1
   Rhea 29398, 29396; KEGG R00662; MetaNetX MNXR102055

41. 5'-nucleotidase (UMP), EC 3.1.3.5
   H2O + UMP -> Phosphate + Uridine  (cytosol)
   Genes: BEWA_015190-t26_1-p1
   Rhea 29359, 29362; KEGG R00963; MetaNetX MNXR102032

42. UMP kinase, EC 2.7.4.22, 2.7.4.14, 2.7.4.4
   ATP + UMP -> ADP + UDP  (cytosol)
   Genes: BEWA_025130-t26_1-p1
   Rhea 24403, 24400; KEGG R00158; MetaNetX MNXR105118

43. 5'-nucleotidase (CMP), EC 3.1.3.91, 3.1.3.5
   CMP + H2O -> Cytidine + Phosphate  (cytosol)
   Genes: BEWA_015190-t26_1-p1
   Rhea 29370, 29368; KEGG R00511; MetaNetX MNXR102034

44. 5'-nucleotidase (dAMP), EC 3.1.3.89, 3.1.3.5
   DAMP + H2O -> Deoxyadenosine + Phosphate  (cytosol)
   Genes: BEWA_015190-t26_1-p1
   Rhea 29373, 29374; KEGG R02088; MetaNetX MNXR102036

45. Deoxyadenosine deaminase, EC 3.5.4.4
   Deoxyadenosine + H2O + H+ -> Deoxyinosine + Ammonium  (cytosol)
   Genes: BEWA_002360-t26_1-p1 or BEWA_011680-t26_1-p1 or BEWA_027780-t26_1-p1
   Rhea 28192, 28191; KEGG R02556; MetaNetX MNXR97076

46. Ribonucleoside-diphosphate reductase (GDP), EC 1.17.4.1
   GDP + Reduced thioredoxin -> DGDP + H2O + Oxidized thioredoxin  (cytosol)
   Genes: (BEWA_004840-t26_1-p1 and BEWA_012000-t26_1-p1 and BEWA_037980-t26_1-p1) or (BEWA_012000-t26_1-p1 and BEWA_037980-t26_1-p1) or BEWA_012000-t26_1-p1 or BEWA_013730-t26_1-p1 or BEWA_027970-t26_1-p1
   KEGG R02019; MetaNetX MNXR104062

47. Adenylate kinase, EC 2.7.4.3
   AMP + ATP -> 2 ADP  (cytosol)
   Genes: BEWA_019170-t26_1-p1 or BEWA_025130-t26_1-p1 or BEWA_041490-t26_1-p1 or BEWA_045860-t26_1-p1
   Rhea 12976, 12974; KEGG R00127; MetaNetX MNXR95450

48. Adentylate kinase (ITP)
   AMP + ITP -> ADP + IDP  (cytosol)
   Genes: BEWA_041490-t26_1-p1 or BEWA_045860-t26_1-p1
   Rhea 29867, 29868; MetaNetX MNXR95453

49. Cytidylate kinase (CMP), EC 2.7.4.25, 2.7.4.14
   ATP + CMP -> ADP + CDP  (cytosol)
   Genes: BEWA_025130-t26_1-p1
   Rhea 11603, 11601; KEGG R00512; MetaNetX MNXR97047

50. Nucleoside-diphosphate kinase (ATP:CDP), EC 2.7.4.6
   ATP + CDP -> ADP + CTP  (cytosol)
   Genes: BEWA_021630-t26_1-p1 or BEWA_041490-t26_1-p1 or BEWA_045860-t26_1-p1
   Rhea 25237, 25240; KEGG R00570; MetaNetX MNXR101936

51. Ribonucleoside triphosphate reductase  CTP, EC 1.17.4.2
   CTP + Reduced thioredoxin -> DCTP + H2O + Oxidized thioredoxin  (cytosol)
   Genes: BEWA_004840-t26_1-p1
   KEGG R02022; MetaNetX MNXR104076

52. Nucleoside-triphosphatase (CTP), EC 3.6.1.5, 3.6.1.15
   CTP + H2O -> CDP + H+ + Phosphate  (cytosol)
   Genes: BEWA_052910-t26_1-p1
   Rhea 29390, 29387; KEGG R00569; MetaNetX MNXR102045

53. Ribonucleoside-diphosphate reductase (CDP), EC 1.17.4.1
   CDP + Reduced thioredoxin -> DCDP + H2O + Oxidized thioredoxin  (cytosol)
   Genes: (BEWA_004840-t26_1-p1 and BEWA_012000-t26_1-p1 and BEWA_037980-t26_1-p1) or (BEWA_012000-t26_1-p1 and BEWA_037980-t26_1-p1) or BEWA_012000-t26_1-p1 or BEWA_013730-t26_1-p1 or BEWA_027970-t26_1-p1
   KEGG R02024; MetaNetX MNXR104064

54. Nucleoside-diphosphate kinase (ATP:dCDP), EC 2.7.4.6
   ATP + DCDP -> ADP + DCTP  (cytosol)
   Genes: BEWA_021630-t26_1-p1 or BEWA_041490-t26_1-p1 or BEWA_045860-t26_1-p1
   Rhea 27678, 27680; KEGG R02326; MetaNetX MNXR101939

55. Ribonucleoside-diphosphate reductase (CDP) (glutaredoxin)
   CDP + Glutaredoxin (reduced) -> DCDP + Glutaredoxin (oxidized) + H2O  (cytosol)
   Genes: BEWA_004460-t26_1-p1
   MetaNetX MNXR104065

56. Pyruvate kinase(4), EC 2.7.1.40
   CDP + H+ + Phosphoenolpyruvate -> CTP + Pyruvate  (cytosol)
   Genes: BEWA_018620-t26_1-p1
   KEGG R00572; MetaNetX MNXR103373

57. Cytidylate kinase (dCMP), EC 2.7.4.25, 2.7.4.13, 2.7.4.14
   ATP + DCMP -> ADP + DCDP  (cytosol)
   Genes: BEWA_025130-t26_1-p1
   Rhea 25096, 25095; KEGG R01665; MetaNetX MNXR97053

58. 5'-nucleotidase (dCMP), EC 3.1.3.89, 3.1.3.5
   DCMP + H2O -> Deoxycytidine + Phosphate  (cytosol)
   Genes: BEWA_015190-t26_1-p1
   Rhea 29363, 29366; KEGG R01664; MetaNetX MNXR102033

59. Nucleoside triphosphate pyrophosphorylase (gtp), EC 3.6.1.8, 3.6.1.9, 3.6.1.-
   GTP + H2O -> GMP + H+ + Diphosphate  (cytosol)
   Genes: BEWA_052910-t26_1-p1
   Rhea 29394, 29392; KEGG R00426; MetaNetX MNXR102052

60. Nucleoside triphosphate pyrophosphorylase (itp), EC 3.6.1.8, 3.6.1.9, 3.6.1.-
   H2O + ITP -> H+ + IMP + Diphosphate  (cytosol)
   Genes: BEWA_052910-t26_1-p1
   Rhea 29399, 29401; KEGG R00720; MetaNetX MNXR102056

61. 5'-nucleotidase (IMP), EC 3.1.3.99, 3.1.3.5
   H2O + IMP -> Inosine + Phosphate  (cytosol)
   Genes: BEWA_015190-t26_1-p1
   Rhea 27721, 27719; KEGG R01126; MetaNetX MNXR102030

62. Ribonucleoside-diphosphate reductase (ADP), EC 1.17.4.1
   ADP + Reduced thioredoxin -> DADP + H2O + Oxidized thioredoxin  (cytosol)
   Genes: (BEWA_004840-t26_1-p1 and BEWA_012000-t26_1-p1 and BEWA_037980-t26_1-p1) or (BEWA_012000-t26_1-p1 and BEWA_037980-t26_1-p1) or BEWA_012000-t26_1-p1 or BEWA_013730-t26_1-p1 or BEWA_027970-t26_1-p1
   KEGG R02017; MetaNetX MNXR104060

63. Ribonucleoside-diphosphate reductase (UDP), EC 1.17.4.1
   Reduced thioredoxin + UDP -> DUDP + H2O + Oxidized thioredoxin  (cytosol)
   Genes: (BEWA_004840-t26_1-p1 and BEWA_012000-t26_1-p1 and BEWA_037980-t26_1-p1) or (BEWA_012000-t26_1-p1 and BEWA_037980-t26_1-p1) or BEWA_012000-t26_1-p1 or BEWA_013730-t26_1-p1 or BEWA_027970-t26_1-p1
   KEGG R02018; MetaNetX MNXR104066

64. Pyruvate kinase(2), EC 2.7.1.40
   H+ + Phosphoenolpyruvate + UDP -> Pyruvate + UTP  (cytosol)
   Genes: BEWA_018620-t26_1-p1
   KEGG R00659; MetaNetX MNXR103372

65. Pyruvate kinase(3), EC 2.7.1.40
   GDP + H+ + Phosphoenolpyruvate -> GTP + Pyruvate  (cytosol)
   Genes: BEWA_007100-t26_1-p1 or BEWA_018620-t26_1-p1
   Rhea 30296, 30298; KEGG R00430; MetaNetX MNXR100460

Genes: BEWA_041490-t26_1-p1, BEWA_045860-t26_1-p1, BEWA_030660-t26_1-p1, BEWA_052910-t26_1-p1, BEWA_021630-t26_1-p1, BEWA_015190-t26_1-p1, BEWA_004460-t26_1-p1, BEWA_004840-t26_1-p1, BEWA_012000-t26_1-p1, BEWA_037980-t26_1-p1, BEWA_013730-t26_1-p1, BEWA_027970-t26_1-p1, BEWA_018620-t26_1-p1, BEWA_019170-t26_1-p1, BEWA_025130-t26_1-p1, BEWA_023810-t26_1-p1, BEWA_036030-t26_1-p1, BEWA_017730-t26_1-p1, BEWA_038690-t26_1-p1, BEWA_008350-t26_1-p1, BEWA_014220-t26_1-p1, BEWA_051960-t26_1-p1, BEWA_020310-t26_1-p1, BEWA_037380-t26_1-p1, BEWA_044190-t26_1-p1, BEWA_002360-t26_1-p1, BEWA_011680-t26_1-p1, BEWA_027780-t26_1-p1, BEWA_008170-t26_1-p1, BEWA_007100-t26_1-p1

Subsystem: Nucleotide Salvage Pathway